Acyl-CoA hydrolysis in Homo sapiens
Subsystem of blankName (saracardoso/Metabolic_Models), a genome-scale metabolic model of Homo sapiens. It holds 62 reactions and 8 genes.

reaction | equation | compartment | EC | gene rule | PMID
MAR00154 | H2O + propanoyl-CoA => CoA + H+ + propanoate | cytosol | 3.1.2.2 | ACOT7 or ACOT2 or ACOT9 or BAAT or ACOT4 or ACOT1 or ACOT6 | 11013297, 11013297
MAR00189 | H2O + lauroyl-CoA => CoA + H+ + lauric acid | cytosol | 3.1.2.2 | ACOT7 or ACOT2 or BAAT or ACOT4 or ACOT1 or ACOT6 | - Closed in the default model.
MAR00193 | H2O + tridecanoyl-CoA => CoA + H+ + tridecylic acid | cytosol | 3.1.2.2 | ACOT7 or ACOT2 or BAAT or ACOT4 or ACOT1 or ACOT6 | - Closed in the default model.
MAR00197 | H2O + myristoyl-CoA => CoA + H+ + myristic acid | cytosol | 3.1.2.2 | ACOT7 or ACOT2 or BAAT or ACOT4 or ACOT1 or ACOT6 | - Closed in the default model.
MAR00201 | (9E)-tetradecenoyl-CoA + H2O => (9E)-tetradecenoic acid + CoA + H+ | cytosol | 3.1.2.2 | ACOT7 or ACOT2 or BAAT or ACOT4 or ACOT1 or ACOT6 | - Closed in the default model.
MAR00206 | (7Z)-tetradecenoyl-CoA + H2O => (7Z)-tetradecenoic acid + CoA + H+ | cytosol | 3.1.2.2 | ACOT7 or ACOT2 or BAAT or ACOT4 or ACOT1 or ACOT6 | - Closed in the default model.
MAR00210 | 5-tetradecenoyl-CoA + H2O => CoA + H+ + physeteric acid | cytosol | 3.1.2.2 | ACOT7 or ACOT2 or BAAT or ACOT4 or ACOT1 or ACOT6 | - Closed in the default model.
MAR00214 | H2O + pentadecanoyl-CoA => CoA + H+ + pentadecylic acid | cytosol | 3.1.2.2 | ACOT7 or ACOT2 or BAAT or ACOT4 or ACOT1 or ACOT6 | - Closed in the default model.
MAR00223 | H2O + palmitoyl-CoA => CoA + H+ + palmitate | cytosol | 3.1.2.2 | ACOT7 or ACOT2 or BAAT or ACOT4 or ACOT1 or ACOT6 | - Closed in the default model.
MAR00230 | H2O + palmitoleoyl-CoA => CoA + H+ + palmitolate | cytosol | 3.1.2.2 | ACOT7 or ACOT2 or BAAT or ACOT4 or ACOT1 or ACOT6 | - Closed in the default model.
MAR00234 | 7-hexadecenoyl-CoA + H2O => 7-palmitoleic acid + CoA + H+ | cytosol | 3.1.2.2 | ACOT7 or ACOT2 or BAAT or ACOT4 or ACOT1 or ACOT6 | - Closed in the default model.
MAR00238 | H2O + heptadecanoyl-CoA => CoA + H+ + margaric acid | cytosol | 3.1.2.2 | ACOT7 or ACOT2 or BAAT or ACOT4 or ACOT1 or ACOT6 | - Closed in the default model.
MAR00242 | (10Z)-heptadecenoyl-CoA + H2O => (10Z)-heptadecenoic acid + CoA + H+ | cytosol | 3.1.2.2 | ACOT7 or ACOT2 or BAAT or ACOT4 or ACOT1 or ACOT6 | - Closed in the default model.
MAR00246 | 9-heptadecenoyl-CoA + H2O => 9-heptadecylenic acid + CoA + H+ | cytosol | 3.1.2.2 | ACOT7 or ACOT2 or BAAT or ACOT4 or ACOT1 or ACOT6 | - Closed in the default model.
MAR00250 | H2O + stearoyl-CoA => CoA + H+ + stearate | cytosol | 3.1.2.2 | ACOT7 or ACOT2 or BAAT or ACOT4 or ACOT1 or ACOT6 | 10092594, 9153233, 16103133, 16940157, 16103133, 16940157, 10578051, 16103133, 16940157, 16103133, 16940157, 16103133, 16940157, 16940157 Closed in the default model.
MAR00256 | (13Z)-octadecenoyl-CoA + H2O => (13Z)-octadecenoic acid + CoA + H+ | cytosol | 3.1.2.2 | ACOT7 or ACOT2 or BAAT or ACOT4 or ACOT1 or ACOT6 | - Closed in the default model.
MAR00260 | cis-vaccenoyl-CoA + H2O => cis-vaccenic acid + CoA + H+ | cytosol | 3.1.2.2 | ACOT7 or ACOT2 or BAAT or ACOT4 or ACOT1 or ACOT6 | - Closed in the default model.
MAR00264 | H2O + oleoyl-CoA => CoA + H+ + oleate | cytosol | 3.1.2.2 | ACOT7 or ACOT2 or BAAT or ACOT4 or ACOT1 or ACOT6 | - Closed in the default model.
MAR00268 | (9E)-octadecenoyl-CoA + H2O => CoA + elaidate + H+ | cytosol | 3.1.2.2 | ACOT7 or ACOT2 or BAAT or ACOT4 or ACOT1 or ACOT6 | - Closed in the default model.
MAR00272 | (7Z)-octadecenoyl-CoA + H2O => (7Z)-octadecenoic acid + CoA + H+ | cytosol | 3.1.2.2 | ACOT7 or ACOT2 or BAAT or ACOT4 or ACOT1 or ACOT6 | - Closed in the default model.
MAR00276 | (6Z,9Z)-octadecadienoyl-CoA + H2O => (6Z,9Z)-octadecadienoic acid + CoA + H+ | cytosol | 3.1.2.2 | ACOT7 or ACOT2 or BAAT or ACOT4 or ACOT1 or ACOT6 | - Closed in the default model.
MAR00280 | H2O + nonadecanoyl-CoA => CoA + H+ + nonadecylic acid | cytosol | 3.1.2.2 | ACOT7 or ACOT2 or BAAT or ACOT4 or ACOT1 or ACOT6 | - Closed in the default model.
MAR00284 | eicosanoyl-CoA + H2O => CoA + eicosanoate + H+ | cytosol | 3.1.2.2 | ACOT7 or ACOT2 or BAAT or ACOT4 or ACOT1 or ACOT6 | 10092594, 9153233, 16103133, 16940157, 16103133, 16940157, 10578051, 16103133, 16940157, 16103133, 16940157, 16103133, 16940157, 16940157 Closed in the default model.
MAR00290 | (13Z)-eicosenoyl-CoA + H2O => (13Z)-eicosenoic acid + CoA + H+ | cytosol | 3.1.2.2 | ACOT7 or ACOT2 or BAAT or ACOT4 or ACOT1 or ACOT6 | - Closed in the default model.
MAR00294 | (11Z)-eicosenoyl-CoA + H2O => cis-gondoic acid + CoA + H+ | cytosol | 3.1.2.2 | ACOT7 or ACOT2 or BAAT or ACOT4 or ACOT1 or ACOT6 | - Closed in the default model.
MAR00298 | 9-eicosenoyl-CoA + H2O => 9-eicosenoic acid + CoA + H+ | cytosol | 3.1.2.2 | ACOT7 or ACOT2 or BAAT or ACOT4 or ACOT1 or ACOT6 | - Closed in the default model.
MAR00302 | (8Z,11Z)-eicosadienoyl-CoA + H2O => 8,11-eicosadienoic acid + CoA + H+ | cytosol | 3.1.2.2 | ACOT7 or ACOT2 or BAAT or ACOT4 or ACOT1 or ACOT6 | - Closed in the default model.
MAR00306 | (5Z,8Z,11Z)-eicosatrienoyl-CoA + H2O => CoA + H+ + mead acid | cytosol | 3.1.2.2 | ACOT7 or ACOT2 or BAAT or ACOT4 or ACOT1 or ACOT6 | - Closed in the default model.
MAR00310 | H2O + heneicosanoyl-CoA => CoA + H+ + henicosanoic acid | cytosol | 3.1.2.2 | ACOT7 or ACOT2 or BAAT or ACOT4 or ACOT1 or ACOT6 | - Closed in the default model.
MAR00314 | docosanoyl-CoA + H2O => behenic acid + CoA + H+ | cytosol | 3.1.2.2 | ACOT7 or ACOT2 or BAAT or ACOT4 or ACOT1 or ACOT6 | 10092594, 9153233, 16103133, 16940157, 16103133, 16940157, 10578051, 16103133, 16940157, 16103133, 16940157, 16103133, 16940157, 16940157 Closed in the default model.
MAR00320 | (13Z)-docosenoyl-CoA + H2O => cis-erucic acid + CoA + H+ | cytosol | 3.1.2.2 | ACOT7 or ACOT2 or BAAT or ACOT4 or ACOT1 or ACOT6 | - Closed in the default model.
MAR00324 | (11Z)-docosenoyl-CoA + H2O => cis-cetoleic acid + CoA + H+ | cytosol | 3.1.2.2 | ACOT7 or ACOT2 or BAAT or ACOT4 or ACOT1 or ACOT6 | - Closed in the default model.
MAR00328 | H2O + tricosanoyl-CoA => CoA + H+ + tricosanoic acid | cytosol | 3.1.2.2 | ACOT7 or ACOT2 or BAAT or ACOT4 or ACOT1 or ACOT6 | - Closed in the default model.
MAR00332 | H2O + tetracosanoyl-CoA => CoA + H+ + lignocerate | cytosol | 3.1.2.2 | ACOT7 or ACOT2 or BAAT or ACOT4 or ACOT1 or ACOT6 | 10092594, 9153233, 16103133, 16940157, 16103133, 16940157, 10578051, 16103133, 16940157, 16103133, 16940157, 16103133, 16940157, 16940157 Closed in the default model.
MAR00338 | (15Z)-tetracosenoyl-CoA + H2O => CoA + H+ + nervonic acid | cytosol | 3.1.2.2 | ACOT7 or ACOT2 or BAAT or ACOT4 or ACOT1 or ACOT6 | - Closed in the default model.
MAR00342 | H2O + hexacosanoyl-CoA => cerotic acid + CoA + H+ | cytosol | 3.1.2.2 | ACOT7 or ACOT2 or BAAT or ACOT4 or ACOT1 or ACOT6 | - Closed in the default model.
MAR00346 | H2O + hexacosenoyl-CoA => CoA + H+ + ximenic acid | cytosol | 3.1.2.2 | ACOT7 or ACOT2 or BAAT or ACOT4 or ACOT1 or ACOT6 | - Closed in the default model.
MAR00350 | H2O + linolenoyl-CoA => CoA + H+ + linolenate | cytosol | 3.1.2.2 | ACOT7 or ACOT2 or BAAT or ACOT4 or ACOT1 or ACOT6 | - Closed in the default model.
MAR00354 | (6Z,9Z,12Z,15Z)-octadecatetraenoyl-CoA + H2O => CoA + H+ + stearidonic acid | cytosol | 3.1.2.2 | ACOT7 or ACOT2 or BAAT or ACOT4 or ACOT1 or ACOT6 | - Closed in the default model.
MAR00358 | (8Z,11Z,14Z,17Z)-eicosatetraenoyl-CoA + H2O => CoA + H+ + omega-3-arachidonic acid | cytosol | 3.1.2.2 | ACOT7 or ACOT2 or BAAT or ACOT4 or ACOT1 or ACOT6 | - Closed in the default model.
MAR00362 | (5Z,8Z,11Z,14Z,17Z)-eicosapentaenoyl-CoA + H2O => CoA + EPA + H+ | cytosol | 3.1.2.2 | ACOT7 or ACOT2 or BAAT or ACOT4 or ACOT1 or ACOT6 | - Closed in the default model.
MAR00366 | (7Z,10Z,13Z,16Z,19Z)-docosapentaenoyl-CoA + H2O => CoA + DPA + H+ | cytosol | 3.1.2.2 | ACOT7 or ACOT2 or BAAT or ACOT4 or ACOT1 or ACOT6 | - Closed in the default model.
MAR00370 | (9Z,12Z,15Z,18Z,21Z)-tetracosapentaenoyl-CoA + H2O => (9Z,12Z,15Z,18Z,21Z)-TPA + CoA + H+ | cytosol | 3.1.2.2 | ACOT7 or ACOT2 or BAAT or ACOT4 or ACOT1 or ACOT6 | - Closed in the default model.
MAR00374 | (6Z,9Z,12Z,15Z,18Z,21Z)-tetracosahexaenoyl-CoA + H2O => (6Z,9Z,12Z,15Z,18Z,21Z)-THA + CoA + H+ | cytosol | 3.1.2.2 | ACOT7 or ACOT2 or BAAT or ACOT4 or ACOT1 or ACOT6 | - Closed in the default model.
MAR00378 | (4Z,7Z,10Z,13Z,16Z,19Z)-docosahexaenoyl-CoA + H2O => CoA + DHA + H+ | cytosol | 3.1.2.2 | ACOT7 or ACOT2 or BAAT or ACOT4 or ACOT1 or ACOT6 | - Closed in the default model.
MAR00382 | (11Z,14Z,17Z)-eicosatrienoyl-CoA + H2O => (11Z,14Z,17Z)-eicosatrienoic acid + CoA + H+ | cytosol | 3.1.2.2 | ACOT7 or ACOT2 or BAAT or ACOT4 or ACOT1 or ACOT6 | - Closed in the default model.
MAR00386 | 13,16,19-docosatrienoyl-CoA + H2O => 13,16,19-docosatrienoic acid + CoA + H+ | cytosol | 3.1.2.2 | ACOT7 or ACOT2 or BAAT or ACOT4 or ACOT1 or ACOT6 | - Closed in the default model.
MAR00390 | 10,13,16,19-docosatetraenoyl-CoA + H2O => 10,13,16,19-docosatetraenoic acid + CoA + H+ | cytosol | 3.1.2.2 | ACOT7 or ACOT2 or BAAT or ACOT4 or ACOT1 or ACOT6 | - Closed in the default model.
MAR00394 | 12,15,18,21-tetracosatetraenoyl-CoA + H2O => 12,15,18,21-tetracosatetraenoic acid + CoA + H+ | cytosol | 3.1.2.2 | ACOT7 or ACOT2 or BAAT or ACOT4 or ACOT1 or ACOT6 | - Closed in the default model.
MAR00398 | H2O + linoleoyl-CoA => CoA + H+ + linoleate | cytosol | 3.1.2.2 | ACOT7 or ACOT2 or BAAT or ACOT4 or ACOT1 or ACOT6 | - Closed in the default model.
MAR00402 | gamma-linolenoyl-CoA + H2O => CoA + gamma-linolenate + H+ | cytosol | 3.1.2.2 | ACOT7 or ACOT2 or BAAT or ACOT4 or ACOT1 or ACOT6 | - Closed in the default model.
MAR00406 | dihomo-gamma-linolenoyl-CoA + H2O => CoA + dihomo-gamma-linolenate + H+ | cytosol | 3.1.2.2 | ACOT7 or ACOT2 or BAAT or ACOT4 or ACOT1 or ACOT6 | - Closed in the default model.
MAR00410 | arachidonyl-CoA + H2O => arachidonate + CoA + H+ | cytosol | 3.1.2.2 | ACOT7 or ACOT2 or BAAT or ACOT4 or ACOT1 or ACOT6 | - Closed in the default model.
MAR00414 | (7Z,10Z,13Z,16Z)-docosatetraenoyl-CoA + H2O => adrenic acid + CoA + H+ | cytosol | 3.1.2.2 | ACOT7 or ACOT2 or BAAT or ACOT4 or ACOT1 or ACOT6 | - Closed in the default model.
MAR00418 | (9Z,12Z,15Z,18Z)-tetracosatetraenoyl-CoA + H2O => (9Z,12Z,15Z,18Z)-TTA + CoA + H+ | cytosol | 3.1.2.2 | ACOT7 or ACOT2 or BAAT or ACOT4 or ACOT1 or ACOT6 | - Closed in the default model.
MAR00422 | (6Z,9Z,12Z,15Z,18Z)-tetracosapentaenoyl-CoA + H2O => (6Z,9Z,12Z,15Z,18Z)-TPA + CoA + H+ | cytosol | 3.1.2.2 | ACOT7 or ACOT2 or BAAT or ACOT4 or ACOT1 or ACOT6 | - Closed in the default model.
MAR00426 | (4Z,7Z,10Z,13Z,16Z)-docosapentaenoyl-CoA + H2O => (4Z,7Z,10Z,13Z,16Z)-DPA + CoA + H+ | cytosol | 3.1.2.2 | ACOT7 or ACOT2 or BAAT or ACOT4 or ACOT1 or ACOT6 | - Closed in the default model.
MAR00430 | (11Z,14Z)-eicosadienoyl-CoA + H2O => (11Z,14Z)-eicosadienoic acid + CoA + H+ | cytosol | 3.1.2.2 | ACOT7 or ACOT2 or BAAT or ACOT4 or ACOT1 or ACOT6 | - Closed in the default model.
MAR00434 | (13Z,16Z)-docosadienoyl-CoA + H2O => (13Z,16Z)-docosadienoic acid + CoA + H+ | cytosol | 3.1.2.2 | ACOT7 or ACOT2 or BAAT or ACOT4 or ACOT1 or ACOT6 | - Closed in the default model.
MAR00438 | 10,13,16-docosatrienoyl-CoA + H2O => 10,13,16-docosatriynoic acid + CoA + H+ | cytosol | 3.1.2.2 | ACOT7 or ACOT2 or BAAT or ACOT4 or ACOT1 or ACOT6 | - Closed in the default model.
MAR03475 | acetyl-CoA + H2O => acetate + CoA + H+ | peroxisome | 3.1.2.27 | ACOT8 | 10092594, 16756494 Closed in the default model.
MAR03477 | formyl-CoA + H2O => CoA + formate + H+ | cytosol | - | - | 9166898

Genes: ACOT7, ACOT2, ACOT9, BAAT, ACOT4, ACOT1, ACOT6, ACOT8